RNA degradation - Peribacillus sp. JNUCC41
KEGG pathway perj03018
Organism: Peribacillus sp. JNUCC41 (Prokaryotes > Bacteria > Bacilli > Peribacillus)
The steps and any description are KEGG's general ones. This genome's genes are matched to them by orthology.
Only part of this genome's gene assignments is listed here.
Class: Genetic Information Processing > Folding, sorting and degradation

The correct processing, quality control and turnover of cellular RNA molecules are critical to many aspects in the expression of genetic information. In eukaryotes, two major pathways of mRNA decay exist and both pathways are initiated by poly(A) shortening of the mRNA. In the 5' to 3' pathway, this is followed by decapping which then permits the 5' to 3' exonucleolytic degradation of transcripts. In the 3' to 5' pathway, the exosome, a large multisubunit complex, plays a key role. The exosome exists in archaeal cells, too. In bacteria, endoribonuclease E, a key enzyme involved in RNA decay and processing, organizes a protein complex called degradosome. RNase E or R interacts with the phosphate-dependent exoribonuclease polynucleotide phosphorylase, DEAD-box helicases, and additional factors in the RNA-degrading complex.

## Genes
* pfkA (JNUCC41_01405): 6-phosphofructokinase [K00850; EC 2.7.1.11]
* pnp (JNUCC41_17230): polyribonucleotide nucleotidyltransferase [K00962; EC 2.7.7.8]
* eno (JNUCC41_07335): phosphopyruvate hydratase [K01689; EC 4.2.1.11]
* rho (JNUCC41_08150): transcription termination factor Rho [K03628]
* recQ (JNUCC41_23420): DNA helicase RecQ [K03654; EC 5.6.2.4]
* hfq (JNUCC41_17585): host factor-I protein [K03666]
* dnaK (JNUCC41_26325): molecular chaperone DnaK [K04043]
* groL (JNUCC41_10590): chaperonin GroEL [K04077; EC 5.6.1.7]
* rnr (JNUCC41_07310): ribonuclease R [K12573; EC 3.1.13.1]
* rny (JNUCC41_17370): ribonucrease Y [K18682; EC 3.1.-.-]
